# De Novo Triacylglycerol Biosynthesis TG(16:1(9Z)/20:0/22:5(4Z,7Z,10Z,13Z,16Z)) (SMP0021255, PW022130)

Organism: Homo sapiens
Category: Metabolite Pathway / Metabolic

## Steps
1. NADH + Dihydroxyacetone phosphate + Hydrogen Ion => NAD + Glycerol 3-phosphate; enzyme: Glycerol-3-phosphate dehydrogenase [NAD(+)], cytoplasmic (GPD1)
2. Palmitoleyl-CoA + Glycerol 3-phosphate => Coenzyme A + LPA(16:1(9Z)/0:0); enzyme: Glycerol-3-phosphate acyltransferase 1, mitochondrial (GPAM)
3. Eicosanoyl-CoA + LPA(16:1(9Z)/0:0) => Coenzyme A + PA(16:1(9Z)/20:0); enzyme: 1-acyl-sn-glycerol-3-phosphate acyltransferase alpha (AGPAT1)
4. Water + PA(16:1(9Z)/20:0) => DG(16:1(9Z)/20:0/0:0) + Phosphate; enzyme: Phosphatidate phosphatase LPIN1 (LPIN1)
5. Osbondoyl-CoA + DG(16:1(9Z)/20:0/0:0) => TG(16:1(9Z)/20:0/22:5(4Z,7Z,10Z,13Z,16Z)) + Coenzyme A; enzyme: Diacylglycerol O-acyltransferase 1 (DGAT1)

## Linked pathways
Glycolysis via Dihydroxyacetone phosphate

## Proteins
Glycerol-3-phosphate acyltransferase 1, mitochondrial (GPAM, Q9HCL2); Glycerol-3-phosphate dehydrogenase [NAD(+)], cytoplasmic (GPD1, P21695); 1-acyl-sn-glycerol-3-phosphate acyltransferase alpha (AGPAT1, Q99943); Diacylglycerol O-acyltransferase 1 (DGAT1, O75907); Phosphatidate phosphatase LPIN1 (LPIN1, Q14693)

## Metabolites
Coenzyme A; DG(16:1(9Z)/20:0/0:0); Dihydroxyacetone phosphate; Eicosanoyl-CoA; Glycerol 3-phosphate; Hydrogen Ion; LPA(16:1(9Z)/0:0); NAD; NADH; Osbondoyl-CoA; PA(16:1(9Z)/20:0); Palmitoleyl-CoA; Phosphate; TG(16:1(9Z)/20:0/22:5(4Z,7Z,10Z,13Z,16Z)); Water

## Description
A triglyceride (TG, triacylglycerol, TAG, or triacylglyceride) is an ester derived from glycerol and three fatty acids. Triglycerides are the main constituents of body fat in humans and other animals, as well as vegetable fat. They are also present in the blood to enable the bidirectional transference of adipose fat and blood glucose from the liver, and are a major component of human skin oils. (Wikipedia) De novo biosynthesis of triglycerides is also known as the phosphatidic acid pathway, and it is mainly associated with the liver and adipose tissue. All membrane-localized enzymes are coloured dark green in the image. First, dihydroxyacetone phosphate (or glycerone phosphate) from glycolysis is used by the cytosolic enzyme glycerol-3-phosphate dehydrogenase [NAD(+)] to synthesize sn-glycerol 3-phosphate. Second, the mitochondrial outer membrane enzyme glycerol-3-phosphate acyltransferase esterifies an acyl-group to the sn-1 position of sn-glycerol 3-phosphate to form 1-acyl-sn-glycerol 3-phosphate (lysophosphatidic acid or LPA). The next three steps are localized to the endoplasmic reticulum membrane. The enzyme 1-acyl-sn-glycerol-3-phosphate acyltransferase converts LPA into phosphatidic acid (1,2-diacyl-sn-glycerol 3-phosphate) by esterifying an acyl-group to the sn-2 position of the glycerol backbone. Next, magnesium-dependent phosphatidate phosphatase catalyzes the conversion of phosphatidic acid into diacylglycerol. Last, the enzyme diacylglycerol O-acyltransferase synthesizes triacylglycerol from diacylglycerol and a fatty acyl-CoA.

## References
PMID 18238778, PMID 21873652, PMID 16214399, PMID 8944226, PMID 24549054, PMID 7772607, PMID 14702039, PMID 17974005